One carbon pool by folate in Mycolicibacterium rhodesiae NBB3
Subsystem of KBase model GCF_000230895.2, a genome-scale metabolic model of Mycolicibacterium rhodesiae NBB3. It holds 6 reactions and 5 genes.
The model file names no subsystems; reactions are grouped by the subsystem or pathway that their identifiers have in BiGG, VMH, KEGG or MetaCyc, so a group may be only a fragment of its pathway.

1. 5,10-methylenetetrahydrofolate:NADP+ oxidoreductase, EC 1.5.1.5
   NADP + 5-10-Methylenetetrahydrofolate <=> NADPH + 5-10-Methenyltetrahydrofolate  (cytosol)
   Genes: MYCRHN_RS02560
   KEGG R01220

2. 5,10-Methenyltetrahydrofolate 5-hydrolase(decyclizing), EC 3.5.4.9
   H2O + 5-10-Methenyltetrahydrofolate <=> H+ + 10-Formyltetrahydrofolate  (cytosol)
   Genes: MYCRHN_RS02560
   KEGG R01655

3. 5-Formyltetrahydrofolate cyclo-ligase (ADP-forming), EC 6.3.3.2
   ATP + 5-Formyltetrahydrofolate => ADP + Phosphate + 5-10-Methenyltetrahydrofolate  (cytosol)
   Genes: MYCRHN_RS16290
   KEGG R02301

4. 5,6,7,8-Tetrahydrofolate:NADP+ oxidoreductase, EC 1.5.1.3
   NADP + Tetrahydrofolate <=> NADPH + H+ + Dihydrofolate  (cytosol)
   Genes: MYCRHN_RS26610 and MYCRHN_RS27510 and MYCRHN_RS04125
   KEGG R00939

5. Dihydrofolate:NADP+ oxidoreductase, EC 1.5.1.3
   NADP + Dihydrofolate <=> NADPH + H+ + Folate  (cytosol)
   Genes: MYCRHN_RS26610 and MYCRHN_RS27510 and MYCRHN_RS04125
   KEGG R02236

6. 5-methyltetrahydrofolate:NADP+ oxidoreductase, EC 1.5.1.20
   NADPH + H+ + 5-10-Methylenetetrahydrofolate => NADP + 5-Methyltetrahydrofolate  (cytosol)
   KEGG R01224

Genes: MYCRHN_RS02560, MYCRHN_RS16290, MYCRHN_RS26610, MYCRHN_RS27510, MYCRHN_RS04125